One subsystem of Lactobacillus taiwanensis strain 609q (Tjmoutinho/Lactobacillus), a genome-scale metabolic model of Lactobacillus taiwanensis: 94 reactions and 62 genes.
The model file names no subsystems; reactions are grouped by the subsystem or pathway that their identifiers have in BiGG, VMH, KEGG or MetaCyc, so a group may be only a fragment of its pathway.

reaction | equation | compartment | EC | gene rule | PMID
hydrogenase (ubiquinone-8: 2 protons) | 2 H+ [cytosol] + H2 [cytosol] + Ubiquinone-8 [cytosol] => 2 H+ [extracellular] + Ubiquinol-8 [cytosol] | several | 1.18.99.1 | 508451_._5_._peg_._718 | -
L-methionine R-oxide transport via ABC system | H2O [cytosol] + ATP [cytosol] + L-methionine R-oxide [extracellular] => ADP [cytosol] + Phosphate [cytosol] + H+ [cytosol] + L-methionine R-oxide [cytosol] | several | - | 508451_._5_._peg_._531 and 508451_._5_._peg_._533 | -
Lead (Pb+2) ABC transporter | H2O [cytosol] + ATP [cytosol] + Pb [cytosol] => ADP [cytosol] + Phosphate [cytosol] + H+ [cytosol] + Pb [extracellular] | several | - | 508451_._5_._peg_._747 | -
glycine transport in/out via proton symport | Glycine [extracellular] + H+ [extracellular] <=> Glycine [cytosol] + H+ [cytosol] | several | 2.A.3.1.- | 508451_._5_._peg_._2308 or 508451_._5_._peg_._889 | -
oligopeptide-transporting ATPase | H2O [cytosol] + ATP [cytosol] + L-alanylglycine [extracellular] => ADP [cytosol] + Phosphate [cytosol] + H+ [cytosol] + L-alanylglycine [cytosol] | several | 3.6.3.23, 3.A.1.5.- | (508451_._5_._peg_._1451 or 508451_._5_._peg_._1659) or (508451_._5_._peg_._1453 or 508451_._5_._peg_._1657) or (508451_._5_._peg_._1452 or 508451_._5_._peg_._1660) or (508451_._5_._peg_._1377 or 508451_._5_._peg_._1455 or 508451_._5_._peg_._1653 or 508451_._5_._peg_._1654 or 508451_._5_._peg_._1656 or 508451_._5_._peg_._2021 or 508451_._5_._peg_._2198) | -
Dipeptide transport via ABC system (ala-thr) | H2O [cytosol] + ATP [cytosol] + ala-L-Thr-L [extracellular] => ADP [cytosol] + Phosphate [cytosol] + H+ [cytosol] + ala-L-Thr-L [cytosol] | several | 3.A.1.5.- | (508451_._5_._peg_._1451 or 508451_._5_._peg_._1659) or (508451_._5_._peg_._1453 or 508451_._5_._peg_._1657) or (508451_._5_._peg_._1452 or 508451_._5_._peg_._1660) or (508451_._5_._peg_._1377 or 508451_._5_._peg_._1455 or 508451_._5_._peg_._1653 or 508451_._5_._peg_._1654 or 508451_._5_._peg_._1656 or 508451_._5_._peg_._2021 or 508451_._5_._peg_._2198) | -
Dipeptide transport via ABC system (ala-glu) | H2O [cytosol] + ATP [cytosol] + ala-L-glu-L [extracellular] => ADP [cytosol] + Phosphate [cytosol] + H+ [cytosol] + ala-L-glu-L [cytosol] | several | 3.A.1.5.- | (508451_._5_._peg_._1451 or 508451_._5_._peg_._1659) or (508451_._5_._peg_._1453 or 508451_._5_._peg_._1657) or (508451_._5_._peg_._1452 or 508451_._5_._peg_._1660) or (508451_._5_._peg_._1377 or 508451_._5_._peg_._1455 or 508451_._5_._peg_._1653 or 508451_._5_._peg_._1654 or 508451_._5_._peg_._1656 or 508451_._5_._peg_._2021 or 508451_._5_._peg_._2198) | -
salicin transport via PEP:Pyr PTS | Phosphoenolpyruvate [cytosol] + Salicin [extracellular] <=> Pyruvate [cytosol] + Salicin-6P [cytosol] | several | - | 508451_._5_._peg_._413 | -
D-glucosamine transport via PEP:Pyr PTS | Phosphoenolpyruvate [cytosol] + GLUM [extracellular] <=> Pyruvate [cytosol] + D-Glucosamine phosphate [cytosol] | several | - | 508451_._5_._peg_._413 | -
D-fructose transport via PEP:Pyr PTS | Phosphoenolpyruvate [cytosol] + D-Fructose [extracellular] <=> Pyruvate [cytosol] + D-fructose-1-phosphate [cytosol] | several | - | 508451_._5_._peg_._413 and 508451_._5_._peg_._603 and 508451_._5_._peg_._603 and 508451_._5_._peg_._603 | -
mannitol transport via PEP:Pyr PTS | Phosphoenolpyruvate [cytosol] + D-Mannitol [extracellular] <=> Pyruvate [cytosol] + D-mannitol-1-phosphate [cytosol] | several | - | 508451_._5_._peg_._413 | -
maltose transport via PEP:Pyr PTS | Phosphoenolpyruvate [cytosol] + Maltose [extracellular] <=> Pyruvate [cytosol] + maltose-6-phosphate [cytosol] | several | - | 508451_._5_._peg_._413 | -
sucrose transport via PEP:Pyr PTS | Phosphoenolpyruvate [cytosol] + Sucrose [extracellular] <=> Pyruvate [cytosol] + 6-Phosphosucrose [cytosol] | several | - | 508451_._5_._peg_._413 and 508451_._5_._peg_._651 and 508451_._5_._peg_._651 | -
Galactitol transport via PEP:Pyr PTS | Phosphoenolpyruvate [cytosol] + Dulcose [extracellular] <=> Pyruvate [cytosol] + Galactitol 1-phosphate [cytosol] | several | - | 508451_._5_._peg_._413 | -
N-Acetyl-D-glucosamine transport via PEP:Pyr PTS | Phosphoenolpyruvate [cytosol] + N-Acetyl-D-glucosamine [extracellular] <=> Pyruvate [cytosol] + N-Acetyl-D-glucosamine 6-phosphate [cytosol] | several | - | 508451_._5_._peg_._413 | -
arbutin transport via PEP:Pyr PTS | Phosphoenolpyruvate [cytosol] + Ursin [extracellular] <=> Pyruvate [cytosol] + Arbutin-6P [cytosol] | several | - | 508451_._5_._peg_._413 | -
D-sorbitol transport via PEP:Pyr PTS | Phosphoenolpyruvate [cytosol] + Sorbitol [extracellular] <=> Pyruvate [cytosol] + Sorbitol 6-phosphate [cytosol] | several | - | 508451_._5_._peg_._413 | -
D-mannose transport via PEP:Pyr PTS | Phosphoenolpyruvate [cytosol] + D-Mannose [extracellular] <=> Pyruvate [cytosol] + D-mannose-6-phosphate [cytosol] | several | - | 508451_._5_._peg_._669 or (508451_._5_._peg_._413 and 508451_._5_._peg_._670 and 508451_._5_._peg_._671 and 508451_._5_._peg_._671) | -
D-glucose transport via PEP:Pyr PTS | D-Glucose [extracellular] + Phosphoenolpyruvate [cytosol] <=> Pyruvate [cytosol] + D-glucose-6-phosphate [cytosol] | several | - | 508451_._5_._peg_._413 | -
trehalose transport via PEP:Pyr PTS | Phosphoenolpyruvate [cytosol] + TRHL [extracellular] <=> Pyruvate [cytosol] + Trehalose 6-phosphate [cytosol] | several | - | 508451_._5_._peg_._413 and 508451_._5_._peg_._94 and 508451_._5_._peg_._94 | -
cellobiose transport via PEP:Pyr PTS | Phosphoenolpyruvate [cytosol] + CELB [extracellular] <=> Pyruvate [cytosol] + cellobiose 6-phoshate [cytosol] | several | - | ((508451_._5_._peg_._1434 or 508451_._5_._peg_._1442 or 508451_._5_._peg_._1765 or 508451_._5_._peg_._1927) and 508451_._5_._peg_._1437) or (508451_._5_._peg_._1435 or 508451_._5_._peg_._1767) | -
Cadmium-translocating P-type ATPase | H2O [cytosol] + ATP [cytosol] + Cd2+ [cytosol] => ADP [cytosol] + Phosphate [cytosol] + H+ [cytosol] + Cd2+ [extracellular] | several | 3.6.3.3, 3.6.3.46, 3.A.3.-.- | 508451_._5_._peg_._747 | -
ATP phosphohydrolase (glycerol-3-phosphate-importing) | H2O [cytosol] + ATP [cytosol] + Glycerol-3-phosphate [extracellular] => ADP [cytosol] + Phosphate [cytosol] + H+ [cytosol] + Glycerol-3-phosphate [cytosol] | several | 3.6.3.20, 7.6.2.j | 508451_._5_._peg_._2233 | -
H2Ot5 | H2O [cytosol] => H2O [extracellular] | several | - | - | -
oligopeptide-transporting ATPase | H2O [cytosol] + ATP [cytosol] + Cys-Gly [extracellular] => ADP [cytosol] + Phosphate [cytosol] + H+ [cytosol] + Cys-Gly [cytosol] | several | 3.6.3.23, 3.A.1.5.- | (508451_._5_._peg_._1451 or 508451_._5_._peg_._1659) or (508451_._5_._peg_._1453 or 508451_._5_._peg_._1657) or (508451_._5_._peg_._1452 or 508451_._5_._peg_._1660) or (508451_._5_._peg_._1377 or 508451_._5_._peg_._1455 or 508451_._5_._peg_._1653 or 508451_._5_._peg_._1654 or 508451_._5_._peg_._1656 or 508451_._5_._peg_._2021 or 508451_._5_._peg_._2198) | -
arginine/ornithine antiporter | L-Arginine [extracellular] + Ornithine [cytosol] <=> L-Arginine [cytosol] + Ornithine [extracellular] | several | - | 508451_._5_._peg_._1908 or 508451_._5_._peg_._73 | -
oligopeptide-transporting ATPase | H2O [cytosol] + ATP [cytosol] + Gly-Met [extracellular] => ADP [cytosol] + Phosphate [cytosol] + H+ [cytosol] + Gly-Met [cytosol] | several | 3.6.3.23, 3.A.1.5.- | (508451_._5_._peg_._1451 or 508451_._5_._peg_._1659) or (508451_._5_._peg_._1453 or 508451_._5_._peg_._1657) or (508451_._5_._peg_._1452 or 508451_._5_._peg_._1660) or (508451_._5_._peg_._1377 or 508451_._5_._peg_._1455 or 508451_._5_._peg_._1653 or 508451_._5_._peg_._1654 or 508451_._5_._peg_._1656 or 508451_._5_._peg_._2021 or 508451_._5_._peg_._2198) | -
phosphate-transporting ATPase | H2O [cytosol] + ATP [cytosol] + Phosphate [extracellular] <=> ADP [cytosol] + 2 Phosphate [cytosol] + H+ [cytosol] | several | 3.6.3.27, 3.A.1.7.-, 7.3.2.1 | (508451_._5_._peg_._1905 or 508451_._5_._peg_._1906) and 508451_._5_._peg_._1902 and 508451_._5_._peg_._1903 and 508451_._5_._peg_._1904 | -
nonpolar-amino-acid-transporting ATPase | H2O [cytosol] + ATP [cytosol] + L-Methionine [extracellular] => ADP [cytosol] + Phosphate [cytosol] + L-Methionine [cytosol] + H+ [cytosol] | several | 3.6.3.22 | 508451_._5_._peg_._531 and 508451_._5_._peg_._533 | -
cytochrome oxidase bo3 (ubiquinol-8: 2.5 protons) | 0.5 O2 [cytosol] + 2.5 H+ [cytosol] + Ubiquinol-8 [cytosol] => H2O [cytosol] + 2.5 H+ [extracellular] + Ubiquinone-8 [cytosol] | several | - | 508451_._5_._peg_._718 and 508451_._5_._peg_._719 | -
zinc transport via ABC system | H2O [cytosol] + ATP [cytosol] + Zn2+ [extracellular] => ADP [cytosol] + Phosphate [cytosol] + Zn2+ [cytosol] + H+ [cytosol] | several | 3.A.1.15.-, 7.2.2.s | 508451_._5_._peg_._599 | -
oligopeptide-transporting ATPase | H2O [cytosol] + ATP [cytosol] + ala-L-asp-L [extracellular] => ADP [cytosol] + Phosphate [cytosol] + H+ [cytosol] + ala-L-asp-L [cytosol] | several | 3.6.3.23, 3.A.1.5.- | (508451_._5_._peg_._1451 or 508451_._5_._peg_._1659) or (508451_._5_._peg_._1453 or 508451_._5_._peg_._1657) or (508451_._5_._peg_._1452 or 508451_._5_._peg_._1660) or (508451_._5_._peg_._1377 or 508451_._5_._peg_._1455 or 508451_._5_._peg_._1653 or 508451_._5_._peg_._1654 or 508451_._5_._peg_._1656 or 508451_._5_._peg_._2021 or 508451_._5_._peg_._2198) | -
Gly-Phe ABC transporters | H2O [cytosol] + ATP [cytosol] + Gly-Phe [extracellular] => ADP [cytosol] + Phosphate [cytosol] + H+ [cytosol] + Gly-Phe [cytosol] | several | 3.A.1.5.- | (508451_._5_._peg_._1451 or 508451_._5_._peg_._1659) or (508451_._5_._peg_._1453 or 508451_._5_._peg_._1657) or (508451_._5_._peg_._1452 or 508451_._5_._peg_._1660) or (508451_._5_._peg_._1377 or 508451_._5_._peg_._1455 or 508451_._5_._peg_._1653 or 508451_._5_._peg_._1654 or 508451_._5_._peg_._1656 or 508451_._5_._peg_._2021 or 508451_._5_._peg_._2198) | -
D-serine transport via proton symport | H+ [extracellular] + D-Serine [extracellular] <=> H+ [cytosol] + D-Serine [cytosol] | several | 2.A.3.1.- | 508451_._5_._peg_._2308 or 508451_._5_._peg_._889 | -
SERt2 | L-Serine [extracellular] + H+ [extracellular] <=> L-Serine [cytosol] + H+ [cytosol] | several | 2.A.42.-.- | 508451_._5_._peg_._2308 or 508451_._5_._peg_._889 | -
D-methionine transport via ABC system | H2O [cytosol] + ATP [cytosol] + D-Methionine [extracellular] => ADP [cytosol] + Phosphate [cytosol] + H+ [cytosol] + D-Methionine [cytosol] | several | 7.4.2.j | 508451_._5_._peg_._531 and 508451_._5_._peg_._533 | -
Butyro-betaine ABC transport | H2O [cytosol] + ATP [cytosol] + Butyro-betaine [extracellular] => ADP [cytosol] + Phosphate [cytosol] + H+ [cytosol] + Butyro-betaine [cytosol] | several | - | 508451_._5_._peg_._2003 and 508451_._5_._peg_._2004 and 508451_._5_._peg_._2004 | -
Gly-Cys ABC transporters | H2O [cytosol] + ATP [cytosol] + Gly-Cys [extracellular] => ADP [cytosol] + Phosphate [cytosol] + H+ [cytosol] + Gly-Cys [cytosol] | several | 3.A.1.5.- | (508451_._5_._peg_._1451 or 508451_._5_._peg_._1659) or (508451_._5_._peg_._1453 or 508451_._5_._peg_._1657) or (508451_._5_._peg_._1452 or 508451_._5_._peg_._1660) or (508451_._5_._peg_._1377 or 508451_._5_._peg_._1455 or 508451_._5_._peg_._1653 or 508451_._5_._peg_._1654 or 508451_._5_._peg_._1656 or 508451_._5_._peg_._2021 or 508451_._5_._peg_._2198) | -
Xanthine ion-coupled transport | H+ [extracellular] + XAN [extracellular] <=> H+ [cytosol] + XAN [cytosol] | several | 2.A.40.-.- | 508451_._5_._peg_._1393 | -
NADH dehydrogenase (ubiquinone-8 & 3.5 protons) | NADH [cytosol] + 4.5 H+ [cytosol] + Ubiquinone-8 [cytosol] <=> NAD [cytosol] + 3.5 H+ [extracellular] + Ubiquinol-8 [cytosol] | several | 1.6.5.3 | 508451_._5_._peg_._1501 or 508451_._5_._peg_._1882 or 508451_._5_._peg_._560 or 508451_._5_._peg_._676 or 508451_._5_._peg_._677 | -
oligopeptide-transporting ATPase | H2O [cytosol] + ATP [cytosol] + Gly-Gln [extracellular] => ADP [cytosol] + Phosphate [cytosol] + H+ [cytosol] + Gly-Gln [cytosol] | several | 3.6.3.23, 3.A.1.5.- | (508451_._5_._peg_._1451 or 508451_._5_._peg_._1659) or (508451_._5_._peg_._1453 or 508451_._5_._peg_._1657) or (508451_._5_._peg_._1452 or 508451_._5_._peg_._1660) or (508451_._5_._peg_._1377 or 508451_._5_._peg_._1455 or 508451_._5_._peg_._1653 or 508451_._5_._peg_._1654 or 508451_._5_._peg_._1656 or 508451_._5_._peg_._2021 or 508451_._5_._peg_._2198) | -
riboflavin transport in via proton symport | H+ [extracellular] + Riboflavin [extracellular] <=> H+ [cytosol] + Riboflavin [cytosol] | several | - | 508451_._5_._peg_._1724 | -
D-alanine transport via proton symport | H+ [extracellular] + D-Alanine [extracellular] <=> H+ [cytosol] + D-Alanine [cytosol] | several | 2.A.3.1.- | (508451_._5_._peg_._2308 or 508451_._5_._peg_._889) or (508451_._5_._peg_._2308 or 508451_._5_._peg_._889) | -
Glycine betaine transport via ABC system | H2O [cytosol] + ATP [cytosol] + BET [extracellular] => ADP [cytosol] + Phosphate [cytosol] + H+ [cytosol] + BET [cytosol] | several | 3.A.1.12.- | (508451_._5_._peg_._2003 and 508451_._5_._peg_._2004 and 508451_._5_._peg_._2004) or 508451_._5_._peg_._2003 | -
Gly-Try ABC transporters | H2O [cytosol] + ATP [cytosol] + Gly-Tyr [extracellular] => ADP [cytosol] + Phosphate [cytosol] + H+ [cytosol] + Gly-Tyr [cytosol] | several | 3.A.1.5.- | (508451_._5_._peg_._1451 or 508451_._5_._peg_._1659) or (508451_._5_._peg_._1453 or 508451_._5_._peg_._1657) or (508451_._5_._peg_._1452 or 508451_._5_._peg_._1660) or (508451_._5_._peg_._1377 or 508451_._5_._peg_._1455 or 508451_._5_._peg_._1653 or 508451_._5_._peg_._1654 or 508451_._5_._peg_._1656 or 508451_._5_._peg_._2021 or 508451_._5_._peg_._2198) | -
ATP phosphohydrolase (ferric-ion-transporting) | H2O [cytosol] + ATP [cytosol] + fe3 [extracellular] => ADP [cytosol] + Phosphate [cytosol] + H+ [cytosol] + fe3 [cytosol] | several | 3.6.3.30, 7.2.2.e | - | -
Proton sodium antiport | H+ [cytosol] + Na+ [extracellular] <=> H+ [extracellular] + Na+ [cytosol] | several | - | 508451_._5_._peg_._696 or 508451_._5_._peg_._696 | -
cobalt transport in/out via permease (no H+) | Co2+ [cytosol] <=> Co2+ [extracellular] | several | - | 508451_._5_._peg_._783 | -
arsenobetaine transport in via ABC system | H2O [cytosol] + ATP [cytosol] + ARSENOBETAINE [extracellular] => ADP [cytosol] + Phosphate [cytosol] + H+ [cytosol] + ARSENOBETAINE [cytosol] | several | - | 508451_._5_._peg_._2003 and 508451_._5_._peg_._2004 and 508451_._5_._peg_._2004 | -
L-methionine S-oxide transport via ABC system | H2O [cytosol] + ATP [cytosol] + L-Methionine S-oxide [extracellular] => ADP [cytosol] + Phosphate [cytosol] + H+ [cytosol] + L-Methionine S-oxide [cytosol] | several | - | 508451_._5_._peg_._531 and 508451_._5_._peg_._533 | -
chlorideion transport out via diffusion | Cl- [cytosol] <=> Cl- [extracellular] | several | - | 508451_._5_._peg_._20 | -
Mercury (Hg+2) ABC transporter | H2O [cytosol] + ATP [cytosol] + Hg2+ [cytosol] => ADP [cytosol] + Phosphate [cytosol] + H+ [cytosol] + Hg2+ [extracellular] | several | - | 508451_._5_._peg_._747 | -
oligopeptide-transporting ATPase | H2O [cytosol] + ATP [cytosol] + Ala-Leu [extracellular] => ADP [cytosol] + Phosphate [cytosol] + H+ [cytosol] + Ala-Leu [cytosol] | several | 3.6.3.23, 3.A.1.5.- | (508451_._5_._peg_._1451 or 508451_._5_._peg_._1659) or (508451_._5_._peg_._1453 or 508451_._5_._peg_._1657) or (508451_._5_._peg_._1452 or 508451_._5_._peg_._1660) or (508451_._5_._peg_._1377 or 508451_._5_._peg_._1455 or 508451_._5_._peg_._1653 or 508451_._5_._peg_._1654 or 508451_._5_._peg_._1656 or 508451_._5_._peg_._2021 or 508451_._5_._peg_._2198) | -
oligopeptide-transporting ATPase | H2O [cytosol] + ATP [cytosol] + gly-asp-L [extracellular] => ADP [cytosol] + Phosphate [cytosol] + H+ [cytosol] + gly-asp-L [cytosol] | several | 3.6.3.23 | (508451_._5_._peg_._1451 or 508451_._5_._peg_._1659) or (508451_._5_._peg_._1453 or 508451_._5_._peg_._1657) or (508451_._5_._peg_._1452 or 508451_._5_._peg_._1660) or (508451_._5_._peg_._1377 or 508451_._5_._peg_._1455 or 508451_._5_._peg_._1653 or 508451_._5_._peg_._1654 or 508451_._5_._peg_._1656 or 508451_._5_._peg_._2021 or 508451_._5_._peg_._2198) | -
cytochrome oxidase bd (menaquinol-8: 2 protons) | 0.5 O2 [cytosol] + 2 H+ [cytosol] + Menaquinol 8 [cytosol] => H2O [cytosol] + 2 H+ [extracellular] + Menaquinone 8 [cytosol] | several | - | 508451_._5_._peg_._718 or 508451_._5_._peg_._719 | -
Hypoxanthine ion-coupled transport | H+ [extracellular] + HYXN [extracellular] <=> H+ [cytosol] + HYXN [cytosol] | several | - | 508451_._5_._peg_._731 or 508451_._5_._peg_._733 or 508451_._5_._peg_._734 | -
Crotono-betaine ABC transport | H2O [cytosol] + ATP [cytosol] + crotonobetaine [extracellular] => ADP [cytosol] + Phosphate [cytosol] + H+ [cytosol] + crotonobetaine [cytosol] | several | - | 508451_._5_._peg_._2003 and 508451_._5_._peg_._2004 and 508451_._5_._peg_._2004 | -
Dipeptide transport via ABC system (gly-pro-L) | H2O [cytosol] + ATP [cytosol] + gly-pro-L [extracellular] => ADP [cytosol] + Phosphate [cytosol] + H+ [cytosol] + gly-pro-L [cytosol] | several | 3.A.1.5.- | (508451_._5_._peg_._1451 or 508451_._5_._peg_._1659) or (508451_._5_._peg_._1453 or 508451_._5_._peg_._1657) or (508451_._5_._peg_._1452 or 508451_._5_._peg_._1660) or (508451_._5_._peg_._1377 or 508451_._5_._peg_._1455 or 508451_._5_._peg_._1653 or 508451_._5_._peg_._1654 or 508451_._5_._peg_._1656 or 508451_._5_._peg_._2021 or 508451_._5_._peg_._2198) | -
Gly-Leu ABC transporters | H2O [cytosol] + ATP [cytosol] + Gly-Leu [extracellular] => ADP [cytosol] + Phosphate [cytosol] + H+ [cytosol] + Gly-Leu [cytosol] | several | 3.A.1.5.- | (508451_._5_._peg_._1451 or 508451_._5_._peg_._1659) or (508451_._5_._peg_._1453 or 508451_._5_._peg_._1657) or (508451_._5_._peg_._1452 or 508451_._5_._peg_._1660) or (508451_._5_._peg_._1377 or 508451_._5_._peg_._1455 or 508451_._5_._peg_._1653 or 508451_._5_._peg_._1654 or 508451_._5_._peg_._1656 or 508451_._5_._peg_._2021 or 508451_._5_._peg_._2198) | -
O2 transport via diffusion | O2 [extracellular] <=> O2 [cytosol] | several | - | - | -
Dipeptide transport via ABC system (gly-glu) | H2O [cytosol] + ATP [cytosol] + gly-glu-L [extracellular] => ADP [cytosol] + Phosphate [cytosol] + H+ [cytosol] + gly-glu-L [cytosol] | several | - | (508451_._5_._peg_._1451 or 508451_._5_._peg_._1659) or (508451_._5_._peg_._1453 or 508451_._5_._peg_._1657) or (508451_._5_._peg_._1452 or 508451_._5_._peg_._1660) or (508451_._5_._peg_._1377 or 508451_._5_._peg_._1455 or 508451_._5_._peg_._1653 or 508451_._5_._peg_._1654 or 508451_._5_._peg_._1656 or 508451_._5_._peg_._2021 or 508451_._5_._peg_._2198) | -
oligopeptide-transporting ATPase | H2O [cytosol] + ATP [cytosol] + Ala-Gln [extracellular] => ADP [cytosol] + Phosphate [cytosol] + H+ [cytosol] + Ala-Gln [cytosol] | several | 3.6.3.23, 3.A.1.5.- | (508451_._5_._peg_._1451 or 508451_._5_._peg_._1659) or (508451_._5_._peg_._1453 or 508451_._5_._peg_._1657) or (508451_._5_._peg_._1452 or 508451_._5_._peg_._1660) or (508451_._5_._peg_._1377 or 508451_._5_._peg_._1455 or 508451_._5_._peg_._1653 or 508451_._5_._peg_._1654 or 508451_._5_._peg_._1656 or 508451_._5_._peg_._2021 or 508451_._5_._peg_._2198) | -
Uracil permease | H+ [extracellular] + Uracil [extracellular] <=> H+ [cytosol] + Uracil [cytosol] | several | 2.A.40.-.- | 508451_._5_._peg_._38 | -
Dipeptide transport via ABC system (met-ala) | H2O [cytosol] + ATP [cytosol] + met-L-ala-L [extracellular] => ADP [cytosol] + Phosphate [cytosol] + H+ [cytosol] + met-L-ala-L [cytosol] | several | 3.A.1.5.- | (508451_._5_._peg_._1451 or 508451_._5_._peg_._1659) or (508451_._5_._peg_._1453 or 508451_._5_._peg_._1657) or (508451_._5_._peg_._1452 or 508451_._5_._peg_._1660) or (508451_._5_._peg_._1377 or 508451_._5_._peg_._1455 or 508451_._5_._peg_._1653 or 508451_._5_._peg_._1654 or 508451_._5_._peg_._1656 or 508451_._5_._peg_._2021 or 508451_._5_._peg_._2198) | -
Dipeptide transport via ABC system (gly-asn) | H2O [cytosol] + ATP [cytosol] + gly-asn-L [extracellular] => ADP [cytosol] + Phosphate [cytosol] + H+ [cytosol] + gly-asn-L [cytosol] | several | 3.A.1.5.- | (508451_._5_._peg_._1451 or 508451_._5_._peg_._1659) or (508451_._5_._peg_._1453 or 508451_._5_._peg_._1657) or (508451_._5_._peg_._1452 or 508451_._5_._peg_._1660) or (508451_._5_._peg_._1377 or 508451_._5_._peg_._1455 or 508451_._5_._peg_._1653 or 508451_._5_._peg_._1654 or 508451_._5_._peg_._1656 or 508451_._5_._peg_._2021 or 508451_._5_._peg_._2198) | -
Potassium uptake | K+ [extracellular] <=> K+ [cytosol] | several | 1.A.1.-.- | 508451_._5_._peg_._1307 | -
oligopeptide-transporting ATPase | H2O [cytosol] + ATP [cytosol] + Ala-His [extracellular] => ADP [cytosol] + Phosphate [cytosol] + H+ [cytosol] + Ala-His [cytosol] | several | 3.6.3.23, 3.A.1.5.- | (508451_._5_._peg_._1451 or 508451_._5_._peg_._1659) or (508451_._5_._peg_._1453 or 508451_._5_._peg_._1657) or (508451_._5_._peg_._1452 or 508451_._5_._peg_._1660) or (508451_._5_._peg_._1377 or 508451_._5_._peg_._1455 or 508451_._5_._peg_._1653 or 508451_._5_._peg_._1654 or 508451_._5_._peg_._1656 or 508451_._5_._peg_._2021 or 508451_._5_._peg_._2198) | -
thiamine transport via ABC system | H2O [cytosol] + ATP [cytosol] + Thiamin [extracellular] => ADP [cytosol] + Phosphate [cytosol] + H+ [cytosol] + Thiamin [cytosol] | several | 7.6.2.p | 508451_._5_._peg_._853 and 508451_._5_._peg_._854 | -
CO2 transporter via diffusion | CO2 [extracellular] <=> CO2 [cytosol] | several | - | - | -
sulfate transport in via proton symport | Sulfate [extracellular] + H+ [extracellular] => Sulfate [cytosol] + H+ [cytosol] | several | 2.A.53.-.- | - | -
manganese transport in via proton symport | Mn2+ [extracellular] + H+ [extracellular] => Mn2+ [cytosol] + H+ [cytosol] | several | 2.A.55.-.- | - | -
Transport of putrescine, extracellular | H+ [extracellular] + Putrescine [extracellular] => H+ [cytosol] + Putrescine [cytosol] | several | - | - | -
NADP transporter | NADP [extracellular] => NADP [cytosol] | several | - | - | -
Dephospho-CoA transporter | 2 H+ [extracellular] + Dephospho-CoA [extracellular] => 2 H+ [cytosol] + Dephospho-CoA [cytosol] | several | - | - | -
L-tryptophan transport in via proton symport | L-Tryptophan [extracellular] + H+ [extracellular] => L-Tryptophan [cytosol] + H+ [cytosol] | several | 2.A.3.1.- | - | -
folate transport via proton simport | H+ [extracellular] + Folate [extracellular] => H+ [cytosol] + Folate [cytosol] | several | - | - | -
M-diaminopimelic acid ABC transport | H2O [cytosol] + ATP [cytosol] + meso-2,6-Diaminopimelate [extracellular] => ADP [cytosol] + Phosphate [cytosol] + H+ [cytosol] + meso-2,6-Diaminopimelate [cytosol] | several | 7.4.2.- | - | -
spermidine transport via ABC system | H2O [cytosol] + ATP [cytosol] + Spermidine [extracellular] => ADP [cytosol] + Phosphate [cytosol] + H+ [cytosol] + Spermidine [cytosol] | several | 3.6.3.31 | - | -
Octadecanoate transport via proton symport | H+ [extracellular] + ocdca [extracellular] => H+ [cytosol] + ocdca [cytosol] | several | - | - | -
calcium transport in/out via proton antiporter | Ca2+ [extracellular] + H+ [cytosol] => Ca2+ [cytosol] + H+ [extracellular] | several | 2.A.19.-.- | - | -
Heme transport via ABC system | H2O [cytosol] + ATP [cytosol] + Heme [extracellular] => ADP [cytosol] + Phosphate [cytosol] + Heme [cytosol] + H+ [cytosol] | several | - | - | -
Guanosine ion-coupled transport | H+ [extracellular] + Guanosine [extracellular] => H+ [cytosol] + Guanosine [cytosol] | several | - | - | -
ARGt2 | L-Arginine [extracellular] + H+ [extracellular] => L-Arginine [cytosol] + H+ [cytosol] | several | - | - | -
CoA transporter | CoA [extracellular] => CoA [cytosol] | several | - | - | -
Menaquinone transport | Menaquinone 7 [extracellular] => Menaquinone 7 [cytosol] | several | - | - | -
NADH dehydrogenase (demethylmenaquinone-8 & 2.8 protons) | NAD [cytosol] + 2.8 H+ [extracellular] + 2-Demethylmenaquinol 8 [cytosol] => NADH [cytosol] + 3.8 H+ [cytosol] + 2-Demethylmenaquinone 8 [cytosol] | several | 1.6.5.3 | - | -
L-lysine reversible transport via proton symport | L-Lysine [extracellular] + H+ [extracellular] => L-Lysine [cytosol] + H+ [cytosol] | several | - | - | -
Branched chain amino acid:H+ symporter (Isoleucine) | H+ [extracellular] + L-Isoleucine [extracellular] => H+ [cytosol] + L-Isoleucine [cytosol] | several | - | - | -
ADNt2r | H+ [extracellular] + Adenosine [extracellular] => H+ [cytosol] + Adenosine [cytosol] | several | - | - | -
L-valine transport in via proton symport | H+ [extracellular] + L-Valine [extracellular] => H+ [cytosol] + L-Valine [cytosol] | several | - | - | -
Copper transport via ABC system | H2O [cytosol] + ATP [cytosol] + Cu2+ [extracellular] => ADP [cytosol] + Phosphate [cytosol] + Cu2+ [cytosol] + H+ [cytosol] | several | - | 508451_._5_._peg_._747 | -
Copper-transporting ATPase | H2O [cytosol] + ATP [cytosol] + Cu2+ [cytosol] => ADP [cytosol] + Phosphate [cytosol] + Cu2+ [extracellular] + H+ [cytosol] | several | 3.6.3.-, 3.6.3.4, 3.A.3.-.- | 508451_._5_._peg_._747 | -
Mg2+-importing ATPase | H2O [cytosol] + ATP [cytosol] + Mg [extracellular] => ADP [cytosol] + Phosphate [cytosol] + H+ [cytosol] + Mg [cytosol] | several | 3.6.3.2, 7.2.2.m | - | -
magnesium transport in/out via permease (no H+) | Mg [cytosol] <=> Mg [extracellular] | several | 1.A.35.-.- | 508451_._5_._peg_._783 | -

Subsystem: Transport